Thiamine metabolism in Herminiimonas arsenicoxydans
Subsystem of Path2Models BMID000000141491, a genome-scale metabolic model of Herminiimonas arsenicoxydans. It holds 11 reactions and 14 genes.
The model assigns no subsystems; reactions are grouped by the KEGG pathway of their KEGG reaction, so a group may be only a fragment of its pathway. Arrows are two-way because the pipeline did not curate directions.

reaction | equation | compartment | EC | gene rule | PMID
MNXR59331_i: Thiamin hydrolase | H2O + Thiamine ⇌ H(+) + 4-amino-5-hydroxymethyl-2-methylpyrimidine + 5-(2-hydroxyethyl)-4-methylthiazole | intracellular | 3.5.99.2 | HEAR0909 or HEAR0910 | -
MNXR15334_i: R03472 | 4-amino-5-hydroxymethyl-2-methylpyrimidine ⇌ 5-amino-1-(5-phosphonato-D-ribosyl)imidazol-3-ium | intracellular | - | HEAR0337 | -
MNXR2985_i: ATP:4-amino-5-hydroxymethyl-2-methylpyrimidine 5-phosphotransferase | H(+) + ADP + 4-amino-2-methyl-5-phosphonatomethylpyrimidine(2-) ⇌ ATP + 4-amino-5-hydroxymethyl-2-methylpyrimidine | intracellular | 2.7.1.49 | HEAR2263 or HEAR2749 or MetaCyc_GJCA_2179_MONOMER | -
MNXR2946_i: ATP:4-methyl-5-(2-hydroxyethyl)-thiazole 2-phosphotransferase | H(+) + ADP + 4-methyl-5-(2-phosphonatooxyethyl)thiazole(2-) ⇌ ATP + 5-(2-hydroxyethyl)-4-methylthiazole | intracellular | 2.7.1.50 | MetaCyc_GJCA_257_MONOMER | -
MNXR48815_i: L-cysteine:[ThiI] sulfurtransferase | L-cysteine zwitterion + [Enzyme]-cysteine ⇌ L-alanine zwitterion + [Enzyme]-S-sulfanylcysteine | intracellular | 2.8.1.7 | HEAR2239 | -
MNXR55840_i: ATP:4-amino-2-methyl-5-phosphomethylpyrimidine phosphotransferase | 2-Methyl-4-amino-5-hydroxymethylpyrimidine diphosphate + ADP ⇌ ATP + 4-amino-2-methyl-5-phosphonatomethylpyrimidine(2-) | intracellular | 2.7.4.7 | HEAR2263 or HEAR2749 or MetaCyc_GJCA_2179_MONOMER or MetaCyc_GJCA_2646_MONOMER | -
MNXR55960_i: 2-methyl-4-amino-5-hydroxymethylpyrimidine-diphosphate:4-methyl-5-(2-phosphoethyl)-thiazole 2-methyl-4-aminopyridine-5-methenyltransferase | H(+) + 2-Methyl-4-amino-5-hydroxymethylpyrimidine diphosphate + 4-methyl-5-(2-phosphonatooxyethyl)thiazole(2-) ⇌ diphosphate(3-) + thiamine(1+) monophosphate(2-) | intracellular | 2.5.1.3 | HEAR0264 or MetaCyc_GJCA_257_MONOMER | -
MNXR55959_i: ATP:thiamin-phosphate phosphotransferase | ATP + thiamine(1+) monophosphate(2-) ⇌ ADP + Thiamine diphosphate | intracellular | 2.7.4.16 | HEAR0642 or MetaCyc_GJCA_613_MONOMER | -
MNXR55934_i: Thiamin diphosphate phosphohydrolase | H2O + Thiamine diphosphate ⇌ H(+) + thiamine(1+) monophosphate(2-) + phosphate | intracellular | 3.6.1.15 | HEAR0642 | -
MNXR1819_i: 1-Deoxy-D-xylulose-5-phosphate pyruvate-lyase (carboxylating) | H(+) + pyruvate + D-glyceraldehyde 3-phosphate ⇌ CO(2) + 1-deoxy-D-xylulose 5-phosphate(2-) | intracellular | 2.2.1.7 | HEAR0279 or MetaCyc_GJCA_271_MONOMER | -
MNXR19154_i: 2-(2-carboxy-4-methylthiazol-5-yl)ethyl phosphate isomerase | 2-(2-carboxy-4-methylthiazol-5-yl)ethyl phosphate ⇌ (R,Z)- 2-(2-carboxy-4-methylthiazol-5(2H)-ylidene)ethyl phosphate | intracellular | 5.3.99.10 | - | -

Genes: HEAR0642, MetaCyc_GJCA_613_MONOMER, HEAR0909, HEAR0910, HEAR2239, HEAR0337, HEAR2263, HEAR2749, MetaCyc_GJCA_2179_MONOMER, MetaCyc_GJCA_2646_MONOMER, HEAR0264, MetaCyc_GJCA_257_MONOMER, HEAR0279, MetaCyc_GJCA_271_MONOMER